One subsystem of Lactobacillus crispatus strain DISK12 (Tjmoutinho/Lactobacillus), a genome-scale metabolic model of Lactobacillus crispatus: 5 reactions and 7 genes.
The model file names no subsystems; reactions are grouped by the subsystem or pathway that their identifiers have in BiGG, VMH, KEGG or MetaCyc, so a group may be only a fragment of its pathway.

1. dTTP:alpha-D-glucose-1-phosphate thymidylyltransferase, EC 2.7.7.24
   Glucose-1-phosphate + TTP <-> PPi + dTDPglucose  (cytosol)
   Genes: 47770_._138_._peg_._1371

2. dTDPglucose 4,6-hydro-lyase, EC 4.2.1.46
   dTDPglucose -> H2O + dTDP-4-oxo-6-deoxy-D-glucose  (cytosol)
   Genes: 47770_._138_._peg_._1370

3. dTDP-4-dehydro-6-deoxy-D-glucose 3,5-epimerase, EC 5.1.3.13
   dTDP-4-oxo-6-deoxy-D-glucose <-> dTDP-4-oxo-L-rhamnose  (cytosol)
   Genes: 47770_._138_._peg_._1372

4. dTDP-6-deoxy-L-mannose:NADP+ 4-oxidoreductase, EC 1.1.1.133
   NADP + dTDP-rhamnose <-> NADPH + H+ + dTDP-4-oxo-L-rhamnose  (cytosol)
   Genes: 47770_._138_._peg_._1373 or 47770_._138_._peg_._1373

5. ATP:streptomycin 6-phosphotransferase, EC 2.7.1.72
   ATP + Streptomycin <-> ADP + Streptomycin 6-phosphate  (cytosol)
   Genes: 47770_._138_._peg_._1722 or 47770_._138_._peg_._1723 or 47770_._138_._peg_._1918

Subsystem: Streptomycin biosynthesis